KBase model GCF_000832985.1: Terpenoid backbone biosynthesis
Organism: Priestia megaterium NBRC 15308 = ATCC 14581
13 reactions and 10 genes.
The model file names no subsystems; reactions are grouped by the subsystem or pathway that their identifiers have in BiGG, VMH, KEGG or MetaCyc, so a group may be only a fragment of its pathway.

1. dimethyallyl diphosphate:NADP+ oxidoreductase (rxn04996_c0), EC 1.17.1.2
   NADPH + H+ + 1-Hydroxy-2-methyl-2-butenyl 4-diphosphate -> H2O + NADP + DMAPP  (cytosol)
   Genes: BG04_RS07760

2. Isopentenyl-diphosphate delta3-delta2-isomerase (rxn00830_c0), EC 5.3.3.2
   Isopentenyldiphosphate <-> DMAPP  (cytosol)
   Genes: BG04_RS06495

3. Dimethylallyl-diphosphate:isopentenyl-diphosphate (rxn01213_c0), EC 2.5.1.1
   Isopentenyldiphosphate + DMAPP -> PPi + H+ + Geranyldiphosphate  (cytosol)
   Genes: BG04_RS07040

4. Geranyl-diphosphate:isopentenyl-diphosphate geranyltrans-transferase (rxn01466_c0), EC 2.5.1.10
   Isopentenyldiphosphate + Geranyldiphosphate -> PPi + H+ + Farnesyldiphosphate  (cytosol)
   Genes: BG04_RS07040

5. trans,trans-Farnesyl-diphosphate:isopentenyl-diphosphate farnesyltranstransferase (rxn01486_c0), EC 2.5.1.29
   Isopentenyldiphosphate + Farnesyldiphosphate -> PPi + H+ + Geranylgeranyl diphosphate  (cytosol)
   Genes: BG04_RS06430 or BG04_RS06440

6. Undecaprenyl diphosphate synthase (rxn09345_c0), EC 2.5.1.31
   8 Isopentenyldiphosphate + Farnesyldiphosphate <-> 8 PPi + 8 H+ + Bactoprenyl diphosphate  (cytosol)
   Genes: BG04_RS05585

7. 1-Deoxy-D-xylulose-5-phosphate isomeroreductase (rxn03958_c0), EC 1.1.1.267
   NADP + 2-C-methyl-D-erythritol4-phosphate <-> NADPH + H+ + 1-deoxy-D-xylulose5-phosphate  (cytosol)
   Genes: BG04_RS05575

8. 1-hydroxy-2-methyl-2-(E)-butenyl 4-diphosphate reductase (dmpp) (rxn08352_c0), EC 1.17.1.2
   NADH + H+ + 1-Hydroxy-2-methyl-2-butenyl 4-diphosphate -> H2O + NAD + DMAPP  (cytosol)
   Genes: BG04_RS07760

9. isopentenyl-diphosphate:NAD+ oxidoreductase (rxn08756_c0), EC 1.17.1.2
   NADH + H+ + 1-Hydroxy-2-methyl-2-butenyl 4-diphosphate -> H2O + NAD + Isopentenyldiphosphate  (cytosol)
   Genes: BG04_RS07760

10. CTP: 2-C-Methyl-D-erythritol 4-phosphate cytidylyltransferase (rxn03907_c0), EC 2.7.7.60
   CTP + 2-C-methyl-D-erythritol4-phosphate <-> PPi + 4--cytidine5-diphospho-2-C-methyl-D-erythritol  (cytosol)
   Genes: BG04_RS11990

11. ATP:4-(Cytidine 5'-diphospho)-2-C-methyl-D-erythritol 2-phosphotransferase (rxn03908_c0), EC 2.7.1.148
   ATP + 4--cytidine5-diphospho-2-C-methyl-D-erythritol <-> ADP + H+ + 2-phospho-4--cytidine5-diphospho-2-C-methyl-D-erythritol  (cytosol)
   Genes: BG04_RS11760

12. 2-Phospho-4-(cytidine 5'-diphospho)-2-C-methyl-D-erythritol CMP-lyase (cyclizing) (rxn03910_c0), EC 4.6.1.12
   2-phospho-4--cytidine5-diphospho-2-C-methyl-D-erythritol <-> CMP + 2-C-methyl-D-erythritol2-4-cyclodiphosphate  (cytosol)
   Genes: BG04_RS11995

13. isopentenyl-diphosphate:NAD(P)+ oxidoreductase (rxn04113_c0), EC 1.17.1.2
   NADPH + H+ + 1-Hydroxy-2-methyl-2-butenyl 4-diphosphate -> H2O + NADP + Isopentenyldiphosphate  (cytosol)
   Genes: BG04_RS07760